Purine and Pyrimidine Biosynthesis in Salmonella enterica subsp. enterica serovar Typhimurium str. LT2
Subsystem of Published model iRR1083, a genome-scale metabolic model of Salmonella enterica subsp. enterica serovar Typhimurium str. LT2. It holds 23 reactions and 21 genes.
The model file names no subsystems; reactions are grouped by the subsystem or pathway that their identifiers have in BiGG, VMH, KEGG or MetaCyc, so a group may be only a fragment of its pathway.

1. adenylosuccinate lyase, EC 4.3.2.2
   S 2 5 Amino 1 5 phospho D ribosyl imidazole 4 carboxamidosuccinate <-> 5 Amino 1 5 Phospho D ribosyl imidazole 4 carboxamide + Fumarate  (cytosol)
   Genes: purB [STM1232]

2. phosphoribosylaminoimidazolecarboxamide formyltransferase, EC 2.1.2.3
   10 Formyltetrahydrofolate + 5 Amino 1 5 Phospho D ribosyl imidazole 4 carboxamide <-> 5 Formamido 1 5 phospho D ribosyl imidazole 4 carboxamide + 5 6 7 8 Tetrahydrofolate  (cytosol)
   Genes: purH [STM4176]

3. IMP cyclohydrolase, EC 2.1.2.3, 3.5.4.10
   H2O + IMP <-> 5 Formamido 1 5 phospho D ribosyl imidazole 4 carboxamide  (cytosol)
   Genes: purH [STM4176]

4. phosphoribosylglycinamide formyltransferase, EC 2.1.2.2
   10 Formyltetrahydrofolate + N1 5 Phospho D ribosyl glycinamide <-> N2 Formyl N1 5 phospho D ribosyl glycinamide + H + 5 6 7 8 Tetrahydrofolate  (cytosol)
   Genes: purN [STM2500]

5. phosphoribosylformylglycinamidine synthase, EC 6.3.5.3
   ATP + N2 Formyl N1 5 phospho D ribosyl glycinamide + L Glutamine + H2O -> ADP + 2 Formamido N1 5 phospho D ribosyl acetamidine + L Glutamate + 2 H + Phosphate  (cytosol)
   Genes: purG [STM2565]

6. phosphoribosylaminoimidazole synthetase, EC 6.3.3.1
   ATP + 2 Formamido N1 5 phospho D ribosyl acetamidine -> ADP + 5 amino 1 5 phospho D ribosyl imidazole + H + Phosphate  (cytosol)
   Genes: purM [STM2499]

7. phosphoribosylaminoimidazole carboxylase, EC 6.3.4.18
   5 amino 1 5 phospho D ribosyl imidazole + ATP + Bicarbonate -> 5 phosphoribosyl 5 carboxyaminoimidazole + ADP + H + Phosphate  (cytosol)
   Genes: purK [STM0533]

8. phosphoribosylaminoimidazole carboxylase mutase rxn, EC 5.4.99.18
   5 amino 1 5 phospho D ribosyl imidazole 4 carboxylate <-> 5 phosphoribosyl 5 carboxyaminoimidazole  (cytosol)
   Genes: purE [STM0534]

9. adenylsuccinate lyase, EC 4.3.2.2
   N6 1 2 Dicarboxyethyl AMP <-> AMP + Fumarate  (cytosol)
   Genes: purB [STM1232]

10. aspartate carbamoyltransferase, EC 2.1.3.2
   L Aspartate + Carbamoyl phosphate -> N Carbamoyl L aspartate + H + Phosphate  (cytosol)
   Genes: pyrI [STM4459] and pyrB [STM4460]

11. dihydroorotase, EC 3.5.2.3
   S Dihydroorotate + H2O <-> N Carbamoyl L aspartate + H  (cytosol)
   Genes: pyrC [STM1163]

12. CTP synthase glutamine, EC 6.3.4.2
   ATP + L Glutamine + H2O + UTP -> ADP + CTP + L Glutamate + 2 H + Phosphate  (cytosol)
   Genes: pyrG [STM2953]

13. dihydoorotic acid dehydrogenase quinone8
   S Dihydroorotate + Ubiquinone 8 -> Orotate + Ubiquinol 8  (cytosol)
   Genes: pyrD [STM1058]

14. orotate phosphoribosyltransferase, EC 2.4.2.10
   Orotidine 5 phosphate + Diphosphate <-> Orotate + 5 Phospho alpha D ribose 1 diphosphate  (cytosol)
   Genes: pyrE [STM3733]

15. glutamine phosphoribosyldiphosphate amidotransferase, EC 2.4.2.14
   L Glutamine + H2O + 5 Phospho alpha D ribose 1 diphosphate -> L Glutamate + Diphosphate + 5 Phospho beta D ribosylamine  (cytosol)
   Genes: purF [STM2362]

16. phosphoribosylglycinamide synthase, EC 6.3.4.13
   ATP + Glycine + 5 Phospho beta D ribosylamine <-> ADP + N1 5 Phospho D ribosyl glycinamide + H + Phosphate  (cytosol)
   Genes: purD [STM4175]

17. Phosphoribosylglycinamide formyltransferase 2, EC 2.1.2, 2.1.2.-
   ATP + Formate + N1 5 Phospho D ribosyl glycinamide -> ADP + N2 Formyl N1 5 phospho D ribosyl glycinamide + H + Phosphate  (cytosol)
   Genes: purT [STM1883]

18. dihydroorotic acid menaquinone 8
   S Dihydroorotate + Menaquinone 8 -> Menaquinol 8 + Orotate  (cytosol)
   Genes: pyrD [STM1058]

19. orotidine 5 phosphate decarboxylase, EC 4.1.1.23
   H + Orotidine 5 phosphate -> CO2 + UMP  (cytosol)
   Genes: pyrF [STM1707]

20. adenylosuccinate synthetase, EC 6.3.4.4
   L Aspartate + GTP + IMP -> N6 1 2 Dicarboxyethyl AMP + GDP + 2 H + Phosphate  (cytosol)
   Genes: purA [STM4366]

21. GMP reductase, EC 1.7.1.7
   GMP + 2 H + Nicotinamide adenine dinucleotide phosphate reduced -> IMP + NADP+ + Ammonium  (cytosol)
   Genes: guaC [STM0141]

22. IMP dehydrogenase, EC 1.1.1.205
   H2O + IMP + NAD+ -> H + Nicotinamide adenine dinucleotide reduced + Xanthosine 5 phosphate  (cytosol)
   Genes: guaB [STM2511]

23. GMP synthase glutamine hydrolysing, EC 6.3.5.2
   ATP + L Glutamine + H2O + Xanthosine 5 phosphate -> AMP + L Glutamate + GMP + 2 H + Diphosphate  (cytosol)
   Genes: guaA [STM2510]